A KEGG organism pathway
Organism: Acinetobacter faecalis ANC 7201
Derived from the reference map by orthology, which does not show that the pathway is active here.
Only part of this genome's gene assignments is listed here.

Reactions:
* L-Glutamate => L-Glutamyl-tRNA(Glu). tRNA(Glu) + L-Glutamate + ATP <=> L-Glutamyl-tRNA(Glu) + Diphosphate + AMP (R05578, EC 6.1.1.17). Catalysed by glutamyl-tRNA synthetase: gltX (P3S51_11945).
* L-Glutamyl-tRNA(Glu) => (S)-4-Amino-5-oxopentanoate. L-Glutamyl-tRNA(Glu) + NADPH + H+ <=> (S)-4-Amino-5-oxopentanoate + tRNA(Glu) + NADP+ (R04109, EC 1.2.1.70). Catalysed by glutamyl-tRNA reductase: hemA (P3S51_03435).
* Porphobilinogen => Hydroxymethylbilane. 4 Porphobilinogen + H2O <=> Hydroxymethylbilane + 4 Ammonia (R00084, EC 2.5.1.61). Catalysed by hydroxymethylbilane synthase: hemC (P3S51_01285).
* Uroporphyrinogen III => Coproporphyrinogen III. Uroporphyrinogen III <=> Coproporphyrinogen III + 4 CO2 (R03197, EC 4.1.1.37). Catalysed by uroporphyrinogen decarboxylase: hemE (P3S51_08600).
* GTP => 2,5-Diamino-6-(5-phospho-D-ribosylamino)pyrimidin-4(3H)-one. GTP + 4 H2O <=> Formate + 2,5-Diamino-6-(5-phospho-D-ribosylamino)pyrimidin-4(3H)-one + 2 Orthophosphate (R00425, EC 3.5.4.25). Catalysed by 3,4-dihydroxy 2-butanone 4-phosphate synthase / GTP cyclohydrolase II: ribBA (P3S51_00480).
* D-Ribulose 5-phosphate => L-3,4-Dihydroxybutan-2-one 4-phosphate. D-Ribulose 5-phosphate <=> L-3,4-Dihydroxybutan-2-one 4-phosphate + Formate (R07281, EC 4.1.99.12). Catalysed by 3,4-dihydroxy 2-butanone 4-phosphate synthase / GTP cyclohydrolase II: ribBA.
* Thiamin monophosphate => Thiamin diphosphate. ATP + Thiamin monophosphate <=> ADP + Thiamin diphosphate (R00617, EC 2.7.4.16). Catalysed by thiamine-monophosphate kinase: thiL (P3S51_00465).
* O-Phospho-4-hydroxy-L-threonine => 2-Amino-3-oxo-4-phosphonooxybutyrate. O-Phospho-4-hydroxy-L-threonine + NAD+ <=> 2-Amino-3-oxo-4-phosphonooxybutyrate + NADH + H+ (R05681, EC 1.1.1.262). Catalysed by 4-hydroxythreonine-4-phosphate dehydrogenase: pdxA (P3S51_02800).
* 2-Amino-3-oxo-4-phosphonooxybutyrate => 3-Amino-2-oxopropyl phosphate. 2-Amino-3-oxo-4-phosphonooxybutyrate <=> 3-Amino-2-oxopropyl phosphate + CO2 (R07406, EC 1.1.1.262). Catalysed by 4-hydroxythreonine-4-phosphate dehydrogenase: pdxA.
* Pantetheine 4'-phosphate => Dephospho-CoA. ATP + Pantetheine 4'-phosphate <=> Diphosphate + Dephospho-CoA (R03035, EC 2.7.7.3). Catalysed by pantetheine-phosphate adenylyltransferase: coaD (P3S51_03470).
* Orotate + 5-Phospho-alpha-D-ribose 1-diphosphate => Orotidine 5'-phosphate. Orotidine 5'-phosphate + Diphosphate <=> Orotate + 5-Phospho-alpha-D-ribose 1-diphosphate (R01870, EC 2.4.2.10). Catalysed by orotate phosphoribosyltransferase: pyrE (P3S51_12450).
* Iminoaspartate => Quinolinate. Quinolinate + 2 H2O + Orthophosphate <=> Iminoaspartate + Glycerone phosphate (R04292, EC 2.5.1.72). Catalysed by quinolinate synthase: nadA (P3S51_02695).
* L-Glutamate => gamma-L-Glutamyl-L-cysteine. ATP + L-Glutamate + L-Cysteine <=> ADP + Orthophosphate + gamma-L-Glutamyl-L-cysteine (R00894, EC 6.3.2.2). Catalysed by glutamate---cysteine ligase: gshA (P3S51_12550).
* Phylloquinone => Phylloquinol. Phylloquinone + NADH + H+ <=> Phylloquinol + NAD+ (R03816, EC 1.6.5.2). Catalysed by NAD(P)H dehydrogenase (quinone): wrbA (P3S51_10870).
* Menaquinone => Menaquinol. Menaquinone + H+ + NADH <=> Menaquinol + NAD+ (R02964, EC 1.6.5.2). Catalysed by NAD(P)H dehydrogenase (quinone): wrbA.
* Enzyme N6-(dihydrolipoyl)lysine <=> Enzyme N6-(lipoyl)lysine. Enzyme N6-(dihydrolipoyl)lysine + NAD+ <=> Enzyme N6-(lipoyl)lysine + NADH + H+ (R07618, EC 1.8.1.4). Catalysed by dihydrolipoyl dehydrogenase: lpdA (P3S51_03560).
* L-Methionine => S-Adenosyl-L-methionine. Orthophosphate + Diphosphate + S-Adenosyl-L-methionine <=> ATP + L-Methionine + H2O (R00177, EC 2.5.1.6). Catalysed by S-adenosylmethionine synthetase: metK (P3S51_06090).

Name of this pathway: Biosynthesis of cofactors - Acinetobacter faecalis ANC 7201
KEGG pathway afal01240
Class: Pathway map
